One subsystem of Lactobacillus acidophilus 30SC (Tjmoutinho/Lactobacillus), a genome-scale metabolic model of Lactobacillus acidophilus 30SC: 6 reactions and 4 genes.
The model file names no subsystems; reactions are grouped by the subsystem or pathway that their identifiers have in BiGG, VMH, KEGG or MetaCyc, so a group may be only a fragment of its pathway.

1. D-erythrose 4-phosphate:NAD+ oxidoreductase, EC 1.2.1.72
   H2O + NAD + D-Erythrose4-phosphate => NADH + 2 H+ + 4-Phosphoerythronate  (cytosol)
   Genes: 891391_._3_._peg_._690

2. ATP:pyridoxal 5'-phosphotransferase, EC 2.7.1.35
   ATP + Pyridoxal <=> ADP + Pyridoxal phosphate + H+  (cytosol)
   Genes: 891391_._3_._peg_._1005 or 891391_._3_._peg_._1332

3. O-Phospho-4-hydroxy-L-threonine phospho-lyase (adding water), EC 4.2.3.1
   H2O + 4-(Phosphonooxy)-threonine => Phosphate + 4-Hydroxy-L-threonine  (cytosol)
   Genes: 891391_._3_._peg_._1335

4. ATP:pyridoxine 5'-phosphotransferase, EC 2.7.1.-, 2.7.1.35
   ATP + Pyridoxol <=> ADP + H+ + Pyridoxine phosphate  (cytosol)
   Genes: 891391_._3_._peg_._1005 or 891391_._3_._peg_._1332

5. ATP:pyridoxal 5'-phosphotransferase, EC 2.7.1.35
   ATP + PM <=> ADP + H+ + Pyridoxamine phosphate  (cytosol)
   Genes: 891391_._3_._peg_._1005 or 891391_._3_._peg_._1332

6. Pyridoxal 5-phosphate synthase
   L-Glutamine + Glyceraldehyde3-phosphate + D-Ribulose5-phosphate => 3 H2O + Phosphate + Pyridoxal phosphate + L-Glutamate + H+  (cytosol)

Genes: 891391_._3_._peg_._690, 891391_._3_._peg_._1005, 891391_._3_._peg_._1332, 891391_._3_._peg_._1335

Subsystem: Vitamin B6 metabolism